Bordetella_SEED_model (YongNie-PKU/GSMM-models): Limonene and pinene degradation
Organism: an organism or community that the file does not name
3 reactions and 2 genes.
The model file names no subsystems; reactions are grouped by the subsystem or pathway that their identifiers have in BiGG, VMH, KEGG or MetaCyc, so a group may be only a fragment of its pathway.

- H2O + NAD + trans-2-Methyl-5-isopropylhexa-2,5-dienal <-> NADH + 2 H+ + trans-2-Methyl-5-isopropylhexa-2,5-dienoic acid in the cytosol_0. trans-2-Methyl-5-isopropylhexa-2,5-dienal dehydrogenase (EC 1.2.1.-), encoded by ASC68636.1.
- H2O + NAD + cis-2-Methyl-5-isopropylhexa-2,5-dienal <-> NADH + 2 H+ + cis-2-Methyl-5-isopropylhexa-2,5-dienoic acid in the cytosol_0. cis-2-Methyl-5-isopropylhexa-2,5-dienal dehydrogenase (EC 1.2.1.-), encoded by ASC68636.1.
- H2O + 3-Isopropylbut-3-enoyl-CoA <-> CoA + 2 H+ + 3-Isopropylbut-3-enoic acid in the cytosol_0. 3-Isopropylbut-3-enoyl-CoA thioesterase (EC 3.1.2.-), encoded by ASC64465.1.

Genes: ASC68636.1, ASC64465.1